Cardiolipin Biosynthesis CL(8:0/i-14:0/a-17:0/18:2(9Z,11Z)) (SMP0386997)

Organism: Homo sapiens
Category: Metabolite Pathway / Metabolic

Reactions among these elements
1. Dihydroxyacetone phosphate + NADH => Glycerol 3-phosphate + NAD; catalyst: Glycerol-3-phosphate dehydrogenase [NAD(+)], cytoplasmic (GPD1)
2. Octanoyl-CoA + Glycerol 3-phosphate => Coenzyme A + LysoPA(8:0/0:0); catalyst: Glycerol-3-phosphate acyltransferase (GPAM)
3. LysoPA(8:0/0:0) + Isotetradecanoyl-CoA => Coenzyme A + PA(8:0/i-14:0); catalyst: 1-Acyl-sn-glycerol-3-phosphate acyltransferase epsilon

Proteins
Glycerol-3-phosphate dehydrogenase [NAD(+)], cytoplasmic (GPD1, P21695); 1-Acyl-sn-glycerol-3-phosphate acyltransferase epsilon (AGPAT5, Q9NUQ2); Phosphatidate cytidylyltransferase 2 (CDS2, O95674); CDP-diacylglycerol--glycerol-3-phosphate 3-phosphatidyltransferase, mitochondrial (PGS1, Q32NB8); Phosphatidylglycerophosphatase and protein-tyrosine phosphatase 1 (PTPMT1, Q8WUK0); Cardiolipin synthase (CRLS1, Q9UJA2); Glycerol-3-phosphate acyltransferase

Genes in the diagram
GPAM

Metabolites
CDP-DG(a-17:0/18:2(9Z,11Z)); Coenzyme A; Cytidine monophosphate; Cytidine triphosphate; Dihydroxyacetone phosphate; Glycerol 3-phosphate; Hydrogen Ion; Isotetradecanoyl-CoA; LysoPA(8:0/0:0); NAD; NADH; Octanoyl-CoA; PA(8:0/i-14:0); PG(16:0/16:0); Phosphate; Pyrophosphate; Water

Description
Cardiolipin (CL) is an important component of the inner mitochondrial membrane where it constitutes about 20% of the total lipid composition. It is essential for the optimal function of numerous enzymes that are involved in mitochondrial energy metabolism (Wikipedia). Cardiolipin biosynthesis occurs mainly in the mitochondria, but there also exists an alternative synthesis route for CDP-diacylglycerol that takes place in the endoplasmic reticulum. This second route may supplement this pathway. All membrane-localized enzymes are coloured dark green in the image. First, dihydroxyacetone phosphate (or glycerone phosphate) from glycolysis is used by the cytosolic enzyme glycerol-3-phosphate dehydrogenase [NAD(+)] to synthesize sn-glycerol 3-phosphate. Second, the mitochondrial outer membrane enzyme glycerol-3-phosphate acyltransferase esterifies an acyl-group to the sn-1 position of sn-glycerol 3-phosphate to form 1-acyl-sn-glycerol 3-phosphate (lysophosphatidic acid or LPA). Third, the enzyme 1-acyl-sn-glycerol-3-phosphate acyltransferase converts LPA into phosphatidic acid (PA or 1,2-diacyl-sn-glycerol 3-phosphate) by esterifying an acyl-group to the sn-2 position of the glycerol backbone. PA is then transferred to the inner mitochondrial membrane to continue cardiolipin synthesis. Fourth, magnesium-dependent phosphatidate cytidylyltransferase catalyzes the conversion of PA into CDP-diacylglycerol. Fifth, CDP-diacylglycerol--glycerol-3-phosphate 3-phosphatidyltransferase synthesizes phosphatidylglycerophosphate (PGP). Sixth, phosphatidylglycerophosphatase and protein-tyrosine phosphatase dephosphorylates PGP to form phosphatidylglycerol (PG). Last, cardiolipin synthase catalyzes the synthesis of cardiolipin by transferring a phosphatidyl group from a second CDP-diacylglycerol to PG. It requires a divalent metal cation cofactor.

References
PMID 16678169, PMID 21173190, PMID 22409430, PMID 16460752, PMID 24549054, PMID 7772607, PMID 14702039, PMID 17974005